One subsystem of ecModel (SysBioChalmers/EnzymeConstrained_humanModels), a genome-scale metabolic model of Homo sapiens: 425 reactions and 6 genes (part 2 of 2).

206. (reversible) (arm)
   CoA + docosahexaenoylcarnitine => pmet_HMR_2732_REV  (mitochondria)
   Genes: CRAT or CPT2

207. (reversible) (No1)
   7.215e-06 prot_P43155 [extracellular] + pmet_HMR_2732_REV [mitochondria] => (4Z,7Z,10Z,13Z,16Z,19Z)-docosahexaenoyl-CoA [mitochondria] + L-carnitine [mitochondria]
   Genes: CRAT

208. (arm)
   (11Z,14Z,17Z)-eicosatrienoyl-CoA + L-carnitine => pmet_HMR_2735  (mitochondria)
   Genes: CRAT or CPT2

209. (No1)
   7.215e-06 prot_P43155 [extracellular] + pmet_HMR_2735 [mitochondria] => (11Z,14Z,17Z)-eicosatrienoylcarnitine [mitochondria] + CoA [mitochondria]
   Genes: CRAT

210. (reversible) (arm)
   (11Z,14Z,17Z)-eicosatrienoylcarnitine + CoA => pmet_HMR_2735_REV  (mitochondria)
   Genes: CRAT or CPT2

211. (reversible) (No1)
   7.215e-06 prot_P43155 [extracellular] + pmet_HMR_2735_REV [mitochondria] => (11Z,14Z,17Z)-eicosatrienoyl-CoA [mitochondria] + L-carnitine [mitochondria]
   Genes: CRAT

212. (arm)
   13,16,19-docosatrienoyl-CoA + L-carnitine => pmet_HMR_2738  (mitochondria)
   Genes: CRAT or CPT2

213. (No1)
   7.215e-06 prot_P43155 [extracellular] + pmet_HMR_2738 [mitochondria] => 13,16,19-docosatrienoylcarnitine [mitochondria] + CoA [mitochondria]
   Genes: CRAT

214. (reversible) (arm)
   13,16,19-docosatrienoylcarnitine + CoA => pmet_HMR_2738_REV  (mitochondria)
   Genes: CRAT or CPT2

215. (reversible) (No1)
   7.215e-06 prot_P43155 [extracellular] + pmet_HMR_2738_REV [mitochondria] => 13,16,19-docosatrienoyl-CoA [mitochondria] + L-carnitine [mitochondria]
   Genes: CRAT

216. (arm)
   10,13,16,19-docosatetraenoyl-CoA + L-carnitine => pmet_HMR_2741  (mitochondria)
   Genes: CRAT or CPT2

217. (No1)
   7.215e-06 prot_P43155 [extracellular] + pmet_HMR_2741 [mitochondria] => 10,13,16,19-docosatetraenoylcarnitine [mitochondria] + CoA [mitochondria]
   Genes: CRAT

218. (reversible) (arm)
   10,13,16,19-docosatetraenoylcarnitine + CoA => pmet_HMR_2741_REV  (mitochondria)
   Genes: CRAT or CPT2

219. (reversible) (No1)
   7.215e-06 prot_P43155 [extracellular] + pmet_HMR_2741_REV [mitochondria] => 10,13,16,19-docosatetraenoyl-CoA [mitochondria] + L-carnitine [mitochondria]
   Genes: CRAT

220. (arm)
   (7Z,10Z,13Z,16Z)-docosatetraenoyl-CoA + L-carnitine => pmet_HMR_2761  (mitochondria)
   Genes: CRAT or CPT2

221. (No1)
   7.215e-06 prot_P43155 [extracellular] + pmet_HMR_2761 [mitochondria] => CoA [mitochondria] + ocosatetraenoylcarnitine [mitochondria]
   Genes: CRAT

222. (reversible) (arm)
   CoA + ocosatetraenoylcarnitine => pmet_HMR_2761_REV  (mitochondria)
   Genes: CRAT or CPT2

223. (reversible) (No1)
   7.215e-06 prot_P43155 [extracellular] + pmet_HMR_2761_REV [mitochondria] => (7Z,10Z,13Z,16Z)-docosatetraenoyl-CoA [mitochondria] + L-carnitine [mitochondria]
   Genes: CRAT

224. (arm)
   (4Z,7Z,10Z,13Z,16Z)-docosapentaenoyl-CoA + L-carnitine => pmet_HMR_2766  (mitochondria)
   Genes: CRAT or CPT2

225. (No1)
   7.215e-06 prot_P43155 [extracellular] + pmet_HMR_2766 [mitochondria] => (4Z,7Z,10Z,13Z,16Z)-docosapentaenoylcarnitine [mitochondria] + CoA [mitochondria]
   Genes: CRAT

226. (reversible) (arm)
   (4Z,7Z,10Z,13Z,16Z)-docosapentaenoylcarnitine + CoA => pmet_HMR_2766_REV  (mitochondria)
   Genes: CRAT or CPT2

227. (reversible) (No1)
   7.215e-06 prot_P43155 [extracellular] + pmet_HMR_2766_REV [mitochondria] => (4Z,7Z,10Z,13Z,16Z)-docosapentaenoyl-CoA [mitochondria] + L-carnitine [mitochondria]
   Genes: CRAT

228. (arm)
   (11Z,14Z)-eicosadienoyl-CoA + L-carnitine => pmet_HMR_2770  (mitochondria)
   Genes: CRAT or CPT2

229. (No1)
   7.215e-06 prot_P43155 [extracellular] + pmet_HMR_2770 [mitochondria] => CoA [mitochondria] + eicosadienoylcarnitine [mitochondria]
   Genes: CRAT

230. (reversible) (arm)
   CoA + eicosadienoylcarnitine => pmet_HMR_2770_REV  (mitochondria)
   Genes: CRAT or CPT2

231. (reversible) (No1)
   7.215e-06 prot_P43155 [extracellular] + pmet_HMR_2770_REV [mitochondria] => (11Z,14Z)-eicosadienoyl-CoA [mitochondria] + L-carnitine [mitochondria]
   Genes: CRAT

232. (arm)
   (13Z,16Z)-docosadienoyl-CoA + L-carnitine => pmet_HMR_2773  (mitochondria)
   Genes: CRAT or CPT2

233. (No1)
   7.215e-06 prot_P43155 [extracellular] + pmet_HMR_2773 [mitochondria] => (13Z,16Z)-docosadienoylcarnitine [mitochondria] + CoA [mitochondria] + H+ [mitochondria]
   Genes: CRAT

234. (reversible) (arm)
   (13Z,16Z)-docosadienoylcarnitine + CoA + H+ => pmet_HMR_2773_REV  (mitochondria)
   Genes: CRAT or CPT2

235. (reversible) (No1)
   7.215e-06 prot_P43155 [extracellular] + pmet_HMR_2773_REV [mitochondria] => (13Z,16Z)-docosadienoyl-CoA [mitochondria] + L-carnitine [mitochondria]
   Genes: CRAT

236. (arm)
   10,13,16-docosatrienoyl-CoA + L-carnitine => pmet_HMR_2776  (mitochondria)
   Genes: CRAT or CPT2

237. (No1)
   7.215e-06 prot_P43155 [extracellular] + pmet_HMR_2776 [mitochondria] => 10,13,16-docosatrienoylcarnitine [mitochondria] + CoA [mitochondria]
   Genes: CRAT

238. (reversible) (arm)
   10,13,16-docosatrienoylcarnitine + CoA => pmet_HMR_2776_REV  (mitochondria)
   Genes: CRAT or CPT2

239. (reversible) (No1)
   7.215e-06 prot_P43155 [extracellular] + pmet_HMR_2776_REV [mitochondria] => 10,13,16-docosatrienoyl-CoA [mitochondria] + L-carnitine [mitochondria]
   Genes: CRAT

240. (reversible) (arm)
   butyryl-CoA + L-carnitine => pmet_HMR_0161_REV  (mitochondria)
   Genes: CRAT or CPT2

241. (reversible) (No1)
   7.215e-06 prot_P43155 [extracellular] + pmet_HMR_0161_REV [mitochondria] => CoA [mitochondria] + O-butanoylcarnitine [mitochondria]
   Genes: CRAT

242. (arm)
   CoA + O-butanoylcarnitine => pmet_HMR_0161  (mitochondria)
   Genes: CRAT or CPT2

243. (No1)
   pmet_HMR_0161 [mitochondria] + 7.215e-06 prot_P43155 [extracellular] => butyryl-CoA [mitochondria] + L-carnitine [mitochondria]
   Genes: CRAT

244. (reversible) (No1)
   L-carnitine [mitochondria] + octanoyl-CoA [mitochondria] + 0.00075689 prot_Q9UKG9 [extracellular] => CoA [mitochondria] + L-octanoylcarnitine [mitochondria]
   Genes: CROT

245. (reversible)
   L-carnitine [cytosol] + L-octanoylcarnitine [mitochondria] => L-carnitine [mitochondria] + L-octanoylcarnitine [cytosol]
   Genes: SLC25A20

246. (reversible) (arm)
   acetyl-CoA + L-carnitine => pmet_HMR_2593_REV  (mitochondria)
   Genes: CRAT or CPT2

247. (reversible) (No1)
   7.215e-06 prot_P43155 [extracellular] + pmet_HMR_2593_REV [mitochondria] => CoA [mitochondria] + O-acetylcarnitine [mitochondria]
   Genes: CRAT

248. (arm)
   CoA + O-acetylcarnitine => pmet_HMR_2593  (mitochondria)
   Genes: CRAT or CPT2

249. (No1)
   7.215e-06 prot_P43155 [extracellular] + pmet_HMR_2593 [mitochondria] => acetyl-CoA [mitochondria] + L-carnitine [mitochondria]
   Genes: CRAT

250. (reversible) (arm)
   L-carnitine + propanoyl-CoA => pmet_HMR_2598_REV  (mitochondria)
   Genes: CRAT or CPT2

251. (reversible) (No1)
   7.215e-06 prot_P43155 [extracellular] + pmet_HMR_2598_REV [mitochondria] => CoA [mitochondria] + O-propanoylcarnitine [mitochondria]
   Genes: CRAT

252. (arm)
   CoA + O-propanoylcarnitine => pmet_HMR_2598  (mitochondria)
   Genes: CRAT or CPT2

253. (No1)
   7.215e-06 prot_P43155 [extracellular] + pmet_HMR_2598 [mitochondria] => L-carnitine [mitochondria] + propanoyl-CoA [mitochondria]
   Genes: CRAT

254. (reversible) (arm)
   L-carnitine + malonyl-CoA => pmet_HMR_2601_REV  (mitochondria)
   Genes: CRAT or CPT2

255. (reversible) (No1)
   7.215e-06 prot_P43155 [extracellular] + pmet_HMR_2601_REV [mitochondria] => CoA [mitochondria] + malonyl-carnitin [mitochondria]
   Genes: CRAT

256. (arm)
   CoA + malonyl-carnitin => pmet_HMR_2601  (mitochondria)
   Genes: CRAT or CPT2

257. (No1)
   7.215e-06 prot_P43155 [extracellular] + pmet_HMR_2601 [mitochondria] => L-carnitine [mitochondria] + malonyl-CoA [mitochondria]
   Genes: CRAT

258. (reversible) (arm)
   L-carnitine + tridecanoyl-CoA => pmet_HMR_2607_REV  (mitochondria)
   Genes: CRAT or CPT2

259. (reversible) (No1)
   7.215e-06 prot_P43155 [extracellular] + pmet_HMR_2607_REV [mitochondria] => CoA [mitochondria] + tridecanoylcarnitine [mitochondria]
   Genes: CRAT

260. (arm)
   CoA + tridecanoylcarnitine => pmet_HMR_2607  (mitochondria)
   Genes: CRAT or CPT2

261. (No1)
   7.215e-06 prot_P43155 [extracellular] + pmet_HMR_2607 [mitochondria] => L-carnitine [mitochondria] + tridecanoyl-CoA [mitochondria]
   Genes: CRAT

262. (reversible) (arm)
   L-carnitine + myristoyl-CoA => pmet_HMR_2610_REV  (mitochondria)
   Genes: CRAT or CPT2

263. (reversible) (No1)
   7.215e-06 prot_P43155 [extracellular] + pmet_HMR_2610_REV [mitochondria] => CoA [mitochondria] + tetradecanoylcarnitine [mitochondria]
   Genes: CRAT

264. (arm)
   CoA + tetradecanoylcarnitine => pmet_HMR_2610  (mitochondria)
   Genes: CRAT or CPT2

265. (No1)
   7.215e-06 prot_P43155 [extracellular] + pmet_HMR_2610 [mitochondria] => L-carnitine [mitochondria] + myristoyl-CoA [mitochondria]
   Genes: CRAT

266. (reversible) (arm)
   L-carnitine + pentadecanoyl-CoA => pmet_HMR_2625_REV  (mitochondria)
   Genes: CRAT or CPT2

267. (reversible) (No1)
   7.215e-06 prot_P43155 [extracellular] + pmet_HMR_2625_REV [mitochondria] => CoA [mitochondria] + pentadecanoylcarnitine [mitochondria]
   Genes: CRAT

268. (arm)
   CoA + pentadecanoylcarnitine => pmet_HMR_2625  (mitochondria)
   Genes: CRAT or CPT2

269. (No1)
   7.215e-06 prot_P43155 [extracellular] + pmet_HMR_2625 [mitochondria] => L-carnitine [mitochondria] + pentadecanoyl-CoA [mitochondria]
   Genes: CRAT

270. (reversible) (arm)
   L-carnitine + palmitoyl-CoA => pmet_HMR_2630_REV  (mitochondria)
   Genes: CRAT or CPT2

271. (reversible) (No1)
   7.215e-06 prot_P43155 [extracellular] + pmet_HMR_2630_REV [mitochondria] => CoA [mitochondria] + L-palmitoylcarnitine [mitochondria]
   Genes: CRAT

272. (arm)
   CoA + L-palmitoylcarnitine => pmet_HMR_2630  (mitochondria)
   Genes: CRAT or CPT2

273. (No1)
   7.215e-06 prot_P43155 [extracellular] + pmet_HMR_2630 [mitochondria] => L-carnitine [mitochondria] + palmitoyl-CoA [mitochondria]
   Genes: CRAT

274. (reversible) (arm)
   L-carnitine + palmitoleoyl-CoA => pmet_HMR_2640_REV  (mitochondria)
   Genes: CRAT or CPT2

275. (reversible) (No1)
   7.215e-06 prot_P43155 [extracellular] + pmet_HMR_2640_REV [mitochondria] => CoA [mitochondria] + palmitoleoyl-carnitine [mitochondria]
   Genes: CRAT

276. (arm)
   CoA + palmitoleoyl-carnitine => pmet_HMR_2640  (mitochondria)
   Genes: CRAT or CPT2

277. (No1)
   7.215e-06 prot_P43155 [extracellular] + pmet_HMR_2640 [mitochondria] => L-carnitine [mitochondria] + palmitoleoyl-CoA [mitochondria]
   Genes: CRAT

278. (reversible) (arm)
   L-carnitine + stearoyl-CoA => pmet_HMR_2656_REV  (mitochondria)
   Genes: CRAT or CPT2

279. (reversible) (No1)
   7.215e-06 prot_P43155 [extracellular] + pmet_HMR_2656_REV [mitochondria] => CoA [mitochondria] + stearoylcarnitine [mitochondria]
   Genes: CRAT

280. (arm)
   CoA + stearoylcarnitine => pmet_HMR_2656  (mitochondria)
   Genes: CRAT or CPT2

281. (No1)
   7.215e-06 prot_P43155 [extracellular] + pmet_HMR_2656 [mitochondria] => L-carnitine [mitochondria] + stearoyl-CoA [mitochondria]
   Genes: CRAT

282. (reversible) (arm)
   cis-vaccenoyl-CoA + L-carnitine => pmet_HMR_2662_REV  (mitochondria)
   Genes: CRAT or CPT2

283. (reversible) (No1)
   7.215e-06 prot_P43155 [extracellular] + pmet_HMR_2662_REV [mitochondria] => CoA [mitochondria] + octadecenoylcarnitine(7) [mitochondria]
   Genes: CRAT

284. (arm)
   CoA + octadecenoylcarnitine(7) => pmet_HMR_2662  (mitochondria)
   Genes: CRAT or CPT2

285. (No1)
   7.215e-06 prot_P43155 [extracellular] + pmet_HMR_2662 [mitochondria] => cis-vaccenoyl-CoA [mitochondria] + L-carnitine [mitochondria]
   Genes: CRAT

286. (reversible) (arm)
   L-carnitine + oleoyl-CoA => pmet_HMR_2665_REV  (mitochondria)
   Genes: CRAT or CPT2

287. (reversible) (No1)
   7.215e-06 prot_P43155 [extracellular] + pmet_HMR_2665_REV [mitochondria] => CoA [mitochondria] + L-oleoylcarnitine [mitochondria]
   Genes: CRAT

288. (arm)
   CoA + L-oleoylcarnitine => pmet_HMR_2665  (mitochondria)
   Genes: CRAT or CPT2

289. (No1)
   7.215e-06 prot_P43155 [extracellular] + pmet_HMR_2665 [mitochondria] => L-carnitine [mitochondria] + oleoyl-CoA [mitochondria]
   Genes: CRAT

290. (reversible) (arm)
   L-carnitine + nonadecanoyl-CoA => pmet_HMR_2677_REV  (mitochondria)
   Genes: CRAT or CPT2

291. (reversible) (No1)
   7.215e-06 prot_P43155 [extracellular] + pmet_HMR_2677_REV [mitochondria] => CoA [mitochondria] + nonadecanoylcarnitine [mitochondria]
   Genes: CRAT

292. (arm)
   CoA + nonadecanoylcarnitine => pmet_HMR_2677  (mitochondria)
   Genes: CRAT or CPT2

293. (No1)
   7.215e-06 prot_P43155 [extracellular] + pmet_HMR_2677 [mitochondria] => L-carnitine [mitochondria] + nonadecanoyl-CoA [mitochondria]
   Genes: CRAT

294. (reversible) (arm)
   eicosanoyl-CoA + L-carnitine => pmet_HMR_2680_REV  (mitochondria)
   Genes: CRAT or CPT2

295. (reversible) (No1)
   7.215e-06 prot_P43155 [extracellular] + pmet_HMR_2680_REV [mitochondria] => CoA [mitochondria] + eicosanoylcarnitine [mitochondria]
   Genes: CRAT

296. (arm)
   CoA + eicosanoylcarnitine => pmet_HMR_2680  (mitochondria)
   Genes: CRAT or CPT2

297. (No1)
   7.215e-06 prot_P43155 [extracellular] + pmet_HMR_2680 [mitochondria] => eicosanoyl-CoA [mitochondria] + L-carnitine [mitochondria]
   Genes: CRAT

298. (reversible) (arm)
   heneicosanoyl-CoA + L-carnitine => pmet_HMR_2701_REV  (mitochondria)
   Genes: CRAT or CPT2

299. (reversible) (No1)
   7.215e-06 prot_P43155 [extracellular] + pmet_HMR_2701_REV [mitochondria] => CoA [mitochondria] + heneicosanoylcarnitine [mitochondria]
   Genes: CRAT

300. (arm)
   CoA + heneicosanoylcarnitine => pmet_HMR_2701  (mitochondria)
   Genes: CRAT or CPT2

301. (No1)
   7.215e-06 prot_P43155 [extracellular] + pmet_HMR_2701 [mitochondria] => heneicosanoyl-CoA [mitochondria] + L-carnitine [mitochondria]
   Genes: CRAT

302. (reversible) (arm)
   docosanoyl-CoA + L-carnitine => pmet_HMR_2704_REV  (mitochondria)
   Genes: CRAT or CPT2

303. (reversible) (No1)
   7.215e-06 prot_P43155 [extracellular] + pmet_HMR_2704_REV [mitochondria] => CoA [mitochondria] + docosanoylcarnitine [mitochondria]
   Genes: CRAT

304. (arm)
   CoA + docosanoylcarnitine => pmet_HMR_2704  (mitochondria)
   Genes: CRAT or CPT2

305. (No1)
   7.215e-06 prot_P43155 [extracellular] + pmet_HMR_2704 [mitochondria] => docosanoyl-CoA [mitochondria] + L-carnitine [mitochondria]
   Genes: CRAT

306. (reversible) (arm)
   L-carnitine + linolenoyl-CoA => pmet_HMR_2713_REV  (mitochondria)
   Genes: CRAT or CPT2

307. (reversible) (No1)
   7.215e-06 prot_P43155 [extracellular] + pmet_HMR_2713_REV [mitochondria] => CoA [mitochondria] + octadecatrienoylcarnitine [mitochondria]
   Genes: CRAT

308. (arm)
   CoA + octadecatrienoylcarnitine => pmet_HMR_2713  (mitochondria)
   Genes: CRAT or CPT2

309. (No1)
   7.215e-06 prot_P43155 [extracellular] + pmet_HMR_2713 [mitochondria] => L-carnitine [mitochondria] + linolenoyl-CoA [mitochondria]
   Genes: CRAT

310. (reversible) (arm)
   gamma-linolenoyl-CoA + L-carnitine => pmet_HMR_2750_REV  (mitochondria)
   Genes: CRAT or CPT2

311. (reversible) (No1)
   7.215e-06 prot_P43155 [extracellular] + pmet_HMR_2750_REV [mitochondria] => CoA [mitochondria] + gamma-linolenoylcarnitine [mitochondria]
   Genes: CRAT

312. (arm)
   CoA + gamma-linolenoylcarnitine => pmet_HMR_2750  (mitochondria)
   Genes: CRAT or CPT2

313. (No1)
   7.215e-06 prot_P43155 [extracellular] + pmet_HMR_2750 [mitochondria] => gamma-linolenoyl-CoA [mitochondria] + L-carnitine [mitochondria]
   Genes: CRAT

314. (reversible) (arm)
   dihomo-gamma-linolenoyl-CoA + L-carnitine => pmet_HMR_2754_REV  (mitochondria)
   Genes: CRAT or CPT2

315. (reversible) (No1)
   7.215e-06 prot_P43155 [extracellular] + pmet_HMR_2754_REV [mitochondria] => CoA [mitochondria] + eicosatrienoylcarnitine [mitochondria]
   Genes: CRAT

316. (arm)
   CoA + eicosatrienoylcarnitine => pmet_HMR_2754  (mitochondria)
   Genes: CRAT or CPT2

317. (No1)
   7.215e-06 prot_P43155 [extracellular] + pmet_HMR_2754 [mitochondria] => dihomo-gamma-linolenoyl-CoA [mitochondria] + L-carnitine [mitochondria]
   Genes: CRAT

318. (reversible) (arm)
   arachidonyl-CoA + L-carnitine => pmet_HMR_2758_REV  (mitochondria)
   Genes: CRAT or CPT2

319. (reversible) (No1)
   7.215e-06 prot_P43155 [extracellular] + pmet_HMR_2758_REV [mitochondria] => arachidonyl-carnitine [mitochondria] + CoA [mitochondria]
   Genes: CRAT

320. (arm)
   arachidonyl-carnitine + CoA => pmet_HMR_2758  (mitochondria)
   Genes: CRAT or CPT2

321. (No1)
   7.215e-06 prot_P43155 [extracellular] + pmet_HMR_2758 [mitochondria] => arachidonyl-CoA [mitochondria] + L-carnitine [mitochondria]
   Genes: CRAT

322. (No2)
   0.0057438 prot_P23786 [extracellular] + pmet_HMR_2758 [mitochondria] => arachidonyl-CoA [mitochondria] + L-carnitine [mitochondria]
   Genes: CPT2

323. (reversible) (No2)
   0.0057438 prot_P23786 [extracellular] + pmet_HMR_2758_REV [mitochondria] => arachidonyl-carnitine [mitochondria] + CoA [mitochondria]
   Genes: CPT2

324. (No2)
   0.0057438 prot_P23786 [extracellular] + pmet_HMR_2754 [mitochondria] => dihomo-gamma-linolenoyl-CoA [mitochondria] + L-carnitine [mitochondria]
   Genes: CPT2

325. (reversible) (No2)
   0.0057438 prot_P23786 [extracellular] + pmet_HMR_2754_REV [mitochondria] => CoA [mitochondria] + eicosatrienoylcarnitine [mitochondria]
   Genes: CPT2

326. (No2)
   0.0057438 prot_P23786 [extracellular] + pmet_HMR_2750 [mitochondria] => gamma-linolenoyl-CoA [mitochondria] + L-carnitine [mitochondria]
   Genes: CPT2

327. (reversible) (No2)
   0.0057438 prot_P23786 [extracellular] + pmet_HMR_2750_REV [mitochondria] => CoA [mitochondria] + gamma-linolenoylcarnitine [mitochondria]
   Genes: CPT2

328. (No2)
   0.0057438 prot_P23786 [extracellular] + pmet_HMR_2713 [mitochondria] => L-carnitine [mitochondria] + linolenoyl-CoA [mitochondria]
   Genes: CPT2

329. (reversible) (No2)
   0.0057438 prot_P23786 [extracellular] + pmet_HMR_2713_REV [mitochondria] => CoA [mitochondria] + octadecatrienoylcarnitine [mitochondria]
   Genes: CPT2

330. (No2)
   0.0057438 prot_P23786 [extracellular] + pmet_HMR_2704 [mitochondria] => docosanoyl-CoA [mitochondria] + L-carnitine [mitochondria]
   Genes: CPT2

331. (reversible) (No2)
   0.0057438 prot_P23786 [extracellular] + pmet_HMR_2704_REV [mitochondria] => CoA [mitochondria] + docosanoylcarnitine [mitochondria]
   Genes: CPT2

332. (No2)
   0.0057438 prot_P23786 [extracellular] + pmet_HMR_2701 [mitochondria] => heneicosanoyl-CoA [mitochondria] + L-carnitine [mitochondria]
   Genes: CPT2

333. (reversible) (No2)
   0.0057438 prot_P23786 [extracellular] + pmet_HMR_2701_REV [mitochondria] => CoA [mitochondria] + heneicosanoylcarnitine [mitochondria]
   Genes: CPT2

334. (No2)
   0.0057438 prot_P23786 [extracellular] + pmet_HMR_2680 [mitochondria] => eicosanoyl-CoA [mitochondria] + L-carnitine [mitochondria]
   Genes: CPT2

335. (reversible) (No2)
   0.0057438 prot_P23786 [extracellular] + pmet_HMR_2680_REV [mitochondria] => CoA [mitochondria] + eicosanoylcarnitine [mitochondria]
   Genes: CPT2

336. (No2)
   0.0057438 prot_P23786 [extracellular] + pmet_HMR_2677 [mitochondria] => L-carnitine [mitochondria] + nonadecanoyl-CoA [mitochondria]
   Genes: CPT2

337. (reversible) (No2)
   0.0057438 prot_P23786 [extracellular] + pmet_HMR_2677_REV [mitochondria] => CoA [mitochondria] + nonadecanoylcarnitine [mitochondria]
   Genes: CPT2

338. (No2)
   0.0057438 prot_P23786 [extracellular] + pmet_HMR_2665 [mitochondria] => L-carnitine [mitochondria] + oleoyl-CoA [mitochondria]
   Genes: CPT2

339. (reversible) (No2)
   0.0057438 prot_P23786 [extracellular] + pmet_HMR_2665_REV [mitochondria] => CoA [mitochondria] + L-oleoylcarnitine [mitochondria]
   Genes: CPT2

340. (No2)
   0.0057438 prot_P23786 [extracellular] + pmet_HMR_2662 [mitochondria] => cis-vaccenoyl-CoA [mitochondria] + L-carnitine [mitochondria]
   Genes: CPT2

341. (reversible) (No2)
   0.0057438 prot_P23786 [extracellular] + pmet_HMR_2662_REV [mitochondria] => CoA [mitochondria] + octadecenoylcarnitine(7) [mitochondria]
   Genes: CPT2

342. (No2)
   0.0057438 prot_P23786 [extracellular] + pmet_HMR_2656 [mitochondria] => L-carnitine [mitochondria] + stearoyl-CoA [mitochondria]
   Genes: CPT2

343. (reversible) (No2)
   0.0057438 prot_P23786 [extracellular] + pmet_HMR_2656_REV [mitochondria] => CoA [mitochondria] + stearoylcarnitine [mitochondria]
   Genes: CPT2

344. (No2)
   0.0057438 prot_P23786 [extracellular] + pmet_HMR_2640 [mitochondria] => L-carnitine [mitochondria] + palmitoleoyl-CoA [mitochondria]
   Genes: CPT2

345. (reversible) (No2)
   0.0057438 prot_P23786 [extracellular] + pmet_HMR_2640_REV [mitochondria] => CoA [mitochondria] + palmitoleoyl-carnitine [mitochondria]
   Genes: CPT2

346. (No2)
   0.0057438 prot_P23786 [extracellular] + pmet_HMR_2630 [mitochondria] => L-carnitine [mitochondria] + palmitoyl-CoA [mitochondria]
   Genes: CPT2

347. (reversible) (No2)
   0.0057438 prot_P23786 [extracellular] + pmet_HMR_2630_REV [mitochondria] => CoA [mitochondria] + L-palmitoylcarnitine [mitochondria]
   Genes: CPT2

348. (No2)
   0.0057438 prot_P23786 [extracellular] + pmet_HMR_2625 [mitochondria] => L-carnitine [mitochondria] + pentadecanoyl-CoA [mitochondria]
   Genes: CPT2

349. (reversible) (No2)
   0.0057438 prot_P23786 [extracellular] + pmet_HMR_2625_REV [mitochondria] => CoA [mitochondria] + pentadecanoylcarnitine [mitochondria]
   Genes: CPT2

350. (No2)
   0.0057438 prot_P23786 [extracellular] + pmet_HMR_2610 [mitochondria] => L-carnitine [mitochondria] + myristoyl-CoA [mitochondria]
   Genes: CPT2

351. (reversible) (No2)
   0.0057438 prot_P23786 [extracellular] + pmet_HMR_2610_REV [mitochondria] => CoA [mitochondria] + tetradecanoylcarnitine [mitochondria]
   Genes: CPT2

352. (No2)
   0.0057438 prot_P23786 [extracellular] + pmet_HMR_2607 [mitochondria] => L-carnitine [mitochondria] + tridecanoyl-CoA [mitochondria]
   Genes: CPT2

353. (reversible) (No2)
   0.0057438 prot_P23786 [extracellular] + pmet_HMR_2607_REV [mitochondria] => CoA [mitochondria] + tridecanoylcarnitine [mitochondria]
   Genes: CPT2

354. (No2)
   0.0057438 prot_P23786 [extracellular] + pmet_HMR_2601 [mitochondria] => L-carnitine [mitochondria] + malonyl-CoA [mitochondria]
   Genes: CPT2

355. (reversible) (No2)
   0.0057438 prot_P23786 [extracellular] + pmet_HMR_2601_REV [mitochondria] => CoA [mitochondria] + malonyl-carnitin [mitochondria]
   Genes: CPT2

356. (No2)
   0.0057438 prot_P23786 [extracellular] + pmet_HMR_2598 [mitochondria] => L-carnitine [mitochondria] + propanoyl-CoA [mitochondria]
   Genes: CPT2

357. (reversible) (No2)
   0.0057438 prot_P23786 [extracellular] + pmet_HMR_2598_REV [mitochondria] => CoA [mitochondria] + O-propanoylcarnitine [mitochondria]
   Genes: CPT2

358. (No2)
   0.0057438 prot_P23786 [extracellular] + pmet_HMR_2593 [mitochondria] => acetyl-CoA [mitochondria] + L-carnitine [mitochondria]
   Genes: CPT2

359. (reversible) (No2)
   0.0057438 prot_P23786 [extracellular] + pmet_HMR_2593_REV [mitochondria] => CoA [mitochondria] + O-acetylcarnitine [mitochondria]
   Genes: CPT2

360. (No1)
   CoA [mitochondria] + L-octanoylcarnitine [mitochondria] + 0.00075689 prot_Q9UKG9 [extracellular] => L-carnitine [mitochondria] + octanoyl-CoA [mitochondria]
   Genes: CROT

361. (No2)
   pmet_HMR_0161 [mitochondria] + 0.0057438 prot_P23786 [extracellular] => butyryl-CoA [mitochondria] + L-carnitine [mitochondria]
   Genes: CPT2

362. (reversible) (No2)
   0.0057438 prot_P23786 [extracellular] + pmet_HMR_0161_REV [mitochondria] => CoA [mitochondria] + O-butanoylcarnitine [mitochondria]
   Genes: CPT2

363. (reversible) (No2)
   0.0057438 prot_P23786 [extracellular] + pmet_HMR_2776_REV [mitochondria] => 10,13,16-docosatrienoyl-CoA [mitochondria] + L-carnitine [mitochondria]
   Genes: CPT2

364. (No2)
   0.0057438 prot_P23786 [extracellular] + pmet_HMR_2776 [mitochondria] => 10,13,16-docosatrienoylcarnitine [mitochondria] + CoA [mitochondria]
   Genes: CPT2

365. (reversible) (No2)
   0.0057438 prot_P23786 [extracellular] + pmet_HMR_2773_REV [mitochondria] => (13Z,16Z)-docosadienoyl-CoA [mitochondria] + L-carnitine [mitochondria]
   Genes: CPT2

366. (No2)
   0.0057438 prot_P23786 [extracellular] + pmet_HMR_2773 [mitochondria] => (13Z,16Z)-docosadienoylcarnitine [mitochondria] + CoA [mitochondria] + H+ [mitochondria]
   Genes: CPT2

367. (reversible) (No2)
   0.0057438 prot_P23786 [extracellular] + pmet_HMR_2770_REV [mitochondria] => (11Z,14Z)-eicosadienoyl-CoA [mitochondria] + L-carnitine [mitochondria]
   Genes: CPT2

368. (No2)
   0.0057438 prot_P23786 [extracellular] + pmet_HMR_2770 [mitochondria] => CoA [mitochondria] + eicosadienoylcarnitine [mitochondria]
   Genes: CPT2

369. (reversible) (No2)
   0.0057438 prot_P23786 [extracellular] + pmet_HMR_2766_REV [mitochondria] => (4Z,7Z,10Z,13Z,16Z)-docosapentaenoyl-CoA [mitochondria] + L-carnitine [mitochondria]
   Genes: CPT2

370. (No2)
   0.0057438 prot_P23786 [extracellular] + pmet_HMR_2766 [mitochondria] => (4Z,7Z,10Z,13Z,16Z)-docosapentaenoylcarnitine [mitochondria] + CoA [mitochondria]
   Genes: CPT2

371. (reversible) (No2)
   0.0057438 prot_P23786 [extracellular] + pmet_HMR_2761_REV [mitochondria] => (7Z,10Z,13Z,16Z)-docosatetraenoyl-CoA [mitochondria] + L-carnitine [mitochondria]
   Genes: CPT2

372. (No2)
   0.0057438 prot_P23786 [extracellular] + pmet_HMR_2761 [mitochondria] => CoA [mitochondria] + ocosatetraenoylcarnitine [mitochondria]
   Genes: CPT2

373. (reversible) (No2)
   0.0057438 prot_P23786 [extracellular] + pmet_HMR_2741_REV [mitochondria] => 10,13,16,19-docosatetraenoyl-CoA [mitochondria] + L-carnitine [mitochondria]
   Genes: CPT2

374. (No2)
   0.0057438 prot_P23786 [extracellular] + pmet_HMR_2741 [mitochondria] => 10,13,16,19-docosatetraenoylcarnitine [mitochondria] + CoA [mitochondria]
   Genes: CPT2

375. (reversible) (No2)
   0.0057438 prot_P23786 [extracellular] + pmet_HMR_2738_REV [mitochondria] => 13,16,19-docosatrienoyl-CoA [mitochondria] + L-carnitine [mitochondria]
   Genes: CPT2

376. (No2)
   0.0057438 prot_P23786 [extracellular] + pmet_HMR_2738 [mitochondria] => 13,16,19-docosatrienoylcarnitine [mitochondria] + CoA [mitochondria]
   Genes: CPT2

377. (reversible) (No2)
   0.0057438 prot_P23786 [extracellular] + pmet_HMR_2735_REV [mitochondria] => (11Z,14Z,17Z)-eicosatrienoyl-CoA [mitochondria] + L-carnitine [mitochondria]
   Genes: CPT2

378. (No2)
   0.0057438 prot_P23786 [extracellular] + pmet_HMR_2735 [mitochondria] => (11Z,14Z,17Z)-eicosatrienoylcarnitine [mitochondria] + CoA [mitochondria]
   Genes: CPT2

379. (reversible) (No2)
   0.0057438 prot_P23786 [extracellular] + pmet_HMR_2732_REV [mitochondria] => (4Z,7Z,10Z,13Z,16Z,19Z)-docosahexaenoyl-CoA [mitochondria] + L-carnitine [mitochondria]
   Genes: CPT2

380. (No2)
   0.0057438 prot_P23786 [extracellular] + pmet_HMR_2732 [mitochondria] => CoA [mitochondria] + docosahexaenoylcarnitine [mitochondria]
   Genes: CPT2

381. (reversible) (No2)
   0.0057438 prot_P23786 [extracellular] + pmet_HMR_2729_REV [mitochondria] => (7Z,10Z,13Z,16Z,19Z)-docosapentaenoyl-CoA [mitochondria] + L-carnitine [mitochondria]
   Genes: CPT2

382. (No2)
   0.0057438 prot_P23786 [extracellular] + pmet_HMR_2729 [mitochondria] => (7Z,10Z,13Z,16Z,19Z)-docosapentaenoylcarnitine [mitochondria] + CoA [mitochondria]
   Genes: CPT2

383. (reversible) (No2)
   0.0057438 prot_P23786 [extracellular] + pmet_HMR_2724_REV [mitochondria] => (5Z,8Z,11Z,14Z,17Z)-eicosapentaenoyl-CoA [mitochondria] + L-carnitine [mitochondria]
   Genes: CPT2

384. (No2)
   0.0057438 prot_P23786 [extracellular] + pmet_HMR_2724 [mitochondria] => (5Z,8Z,11Z,14Z,17Z)-eicosapentaenoylcarnitine [mitochondria] + CoA [mitochondria]
   Genes: CPT2

385. (reversible) (No2)
   0.0057438 prot_P23786 [extracellular] + pmet_HMR_2719_REV [mitochondria] => (8Z,11Z,14Z,17Z)-eicosatetraenoyl-CoA [mitochondria] + L-carnitine [mitochondria]
   Genes: CPT2

386. (No2)
   0.0057438 prot_P23786 [extracellular] + pmet_HMR_2719 [mitochondria] => (8Z,11Z,14Z,17Z)-eicosatetraenoylcarnitine [mitochondria] + CoA [mitochondria]
   Genes: CPT2

387. (reversible) (No2)
   0.0057438 prot_P23786 [extracellular] + pmet_HMR_2716_REV [mitochondria] => (6Z,9Z,12Z,15Z)-octadecatetraenoyl-CoA [mitochondria] + L-carnitine [mitochondria]
   Genes: CPT2

388. (No2)
   0.0057438 prot_P23786 [extracellular] + pmet_HMR_2716 [mitochondria] => (6Z,9Z,12Z,15Z)-octadecatetraenoylcarnitine [mitochondria] + CoA [mitochondria]
   Genes: CPT2

389. (reversible) (No2)
   0.0057438 prot_P23786 [extracellular] + pmet_HMR_2710_REV [mitochondria] => (11Z)-docosenoyl-CoA [mitochondria] + L-carnitine [mitochondria]
   Genes: CPT2

390. (No2)
   0.0057438 prot_P23786 [extracellular] + pmet_HMR_2710 [mitochondria] => CoA [mitochondria] + docosenoylcarnitine(11) [mitochondria]
   Genes: CPT2

391. (reversible) (No2)
   0.0057438 prot_P23786 [extracellular] + pmet_HMR_2707_REV [mitochondria] => (13Z)-docosenoyl-CoA [mitochondria] + L-carnitine [mitochondria]
   Genes: CPT2

392. (No2)
   0.0057438 prot_P23786 [extracellular] + pmet_HMR_2707 [mitochondria] => CoA [mitochondria] + docosenoylcarnitine [mitochondria]
   Genes: CPT2

393. (reversible) (No2)
   0.0057438 prot_P23786 [extracellular] + pmet_HMR_2697_REV [mitochondria] => (5Z,8Z,11Z)-eicosatrienoyl-CoA [mitochondria] + L-carnitine [mitochondria]
   Genes: CPT2

394. (No2)
   0.0057438 prot_P23786 [extracellular] + pmet_HMR_2697 [mitochondria] => (5Z,8Z,11Z)-eicosatrienoylcarnitine [mitochondria] + CoA [mitochondria]
   Genes: CPT2

395. (reversible) (No2)
   0.0057438 prot_P23786 [extracellular] + pmet_HMR_2692_REV [mitochondria] => (8Z,11Z)-eicosadienoyl-CoA [mitochondria] + L-carnitine [mitochondria]
   Genes: CPT2

396. (No2)
   0.0057438 prot_P23786 [extracellular] + pmet_HMR_2692 [mitochondria] => (8Z,11Z)-eicosadienoylcarnitine [mitochondria] + CoA [mitochondria]
   Genes: CPT2

397. (reversible) (No2)
   0.0057438 prot_P23786 [extracellular] + pmet_HMR_2689_REV [mitochondria] => 9-eicosenoyl-CoA [mitochondria] + L-carnitine [mitochondria]
   Genes: CPT2

398. (No2)
   0.0057438 prot_P23786 [extracellular] + pmet_HMR_2689 [mitochondria] => CoA [mitochondria] + eicosenoylcarnitine(11) [mitochondria]
   Genes: CPT2

399. (reversible) (No2)
   0.0057438 prot_P23786 [extracellular] + pmet_HMR_2686_REV [mitochondria] => (11Z)-eicosenoyl-CoA [mitochondria] + L-carnitine [mitochondria]
   Genes: CPT2

400. (No2)
   0.0057438 prot_P23786 [extracellular] + pmet_HMR_2686 [mitochondria] => CoA [mitochondria] + eicosenoylcarnitine(9) [mitochondria]
   Genes: CPT2

401. (reversible) (No2)
   0.0057438 prot_P23786 [extracellular] + pmet_HMR_2683_REV [mitochondria] => (13Z)-eicosenoyl-CoA [mitochondria] + L-carnitine [mitochondria]
   Genes: CPT2

402. (No2)
   0.0057438 prot_P23786 [extracellular] + pmet_HMR_2683 [mitochondria] => CoA [mitochondria] + eicosenoylcarnitine(7) [mitochondria]
   Genes: CPT2

403. (reversible) (No2)
   0.0057438 prot_P23786 [extracellular] + pmet_HMR_2674_REV [mitochondria] => (6Z,9Z)-octadecadienoyl-CoA [mitochondria] + L-carnitine [mitochondria]
   Genes: CPT2

404. (No2)
   0.0057438 prot_P23786 [extracellular] + pmet_HMR_2674 [mitochondria] => (6Z,9Z)-octadecadienoylcarnitine [mitochondria] + CoA [mitochondria]
   Genes: CPT2

405. (reversible) (No2)
   0.0057438 prot_P23786 [extracellular] + pmet_HMR_2671_REV [mitochondria] => (7Z)-octadecenoyl-CoA [mitochondria] + L-carnitine [mitochondria]
   Genes: CPT2

406. (No2)
   0.0057438 prot_P23786 [extracellular] + pmet_HMR_2671 [mitochondria] => CoA [mitochondria] + octadecenoylcarnitine(11) [mitochondria]
   Genes: CPT2

407. (reversible) (No2)
   0.0057438 prot_P23786 [extracellular] + pmet_HMR_2668_REV [mitochondria] => (9E)-octadecenoyl-CoA [mitochondria] + L-carnitine [mitochondria]
   Genes: CPT2

408. (No2)
   0.0057438 prot_P23786 [extracellular] + pmet_HMR_2668 [mitochondria] => (9E)-octadecenoylcarnitine [mitochondria] + CoA [mitochondria]
   Genes: CPT2

409. (reversible) (No2)
   0.0057438 prot_P23786 [extracellular] + pmet_HMR_2659_REV [mitochondria] => (13Z)-octadecenoyl-CoA [mitochondria] + L-carnitine [mitochondria]
   Genes: CPT2

410. (No2)
   0.0057438 prot_P23786 [extracellular] + pmet_HMR_2659 [mitochondria] => CoA [mitochondria] + octadecenoylcarnitine(5) [mitochondria]
   Genes: CPT2

411. (reversible) (No2)
   0.0057438 prot_P23786 [extracellular] + pmet_HMR_2653_REV [mitochondria] => 9-heptadecenoyl-CoA [mitochondria] + L-carnitine [mitochondria]
   Genes: CPT2

412. (No2)
   0.0057438 prot_P23786 [extracellular] + pmet_HMR_2653 [mitochondria] => CoA [mitochondria] + heptadecenoylcarnitine(8) [mitochondria]
   Genes: CPT2

413. (reversible) (No2)
   0.0057438 prot_P23786 [extracellular] + pmet_HMR_2622_REV [mitochondria] => 5-tetradecenoyl-CoA [mitochondria] + L-carnitine [mitochondria]
   Genes: CPT2

414. (No2)
   0.0057438 prot_P23786 [extracellular] + pmet_HMR_2622 [mitochondria] => CoA [mitochondria] + tetradecenoylcarnitine(9) [mitochondria]
   Genes: CPT2

415. (reversible) (No2)
   0.0057438 prot_P23786 [extracellular] + pmet_HMR_2618_REV [mitochondria] => (7Z)-tetradecenoyl-CoA [mitochondria] + L-carnitine [mitochondria]
   Genes: CPT2

416. (No2)
   0.0057438 prot_P23786 [extracellular] + pmet_HMR_2618 [mitochondria] => CoA [mitochondria] + tetradecenoylcarnitine(7) [mitochondria]
   Genes: CPT2

417. (reversible) (No2)
   0.0057438 prot_P23786 [extracellular] + pmet_HMR_2613_REV [mitochondria] => (9E)-tetradecenoyl-CoA [mitochondria] + L-carnitine [mitochondria]
   Genes: CPT2

418. (No2)
   0.0057438 prot_P23786 [extracellular] + pmet_HMR_2613 [mitochondria] => CoA [mitochondria] + tetradecenoylcarnitine(5) [mitochondria]
   Genes: CPT2

419. (arm)
   CoA + linoleic-carnitine => pmet_HMR_2745  (mitochondria)
   Genes: CRAT or CPT2

420. (No1)
   7.215e-06 prot_P43155 [extracellular] + pmet_HMR_2745 [mitochondria] => L-carnitine [mitochondria] + linoleoyl-CoA [mitochondria]
   Genes: CRAT

421. (No2)
   0.0057438 prot_P23786 [extracellular] + pmet_HMR_2745 [mitochondria] => L-carnitine [mitochondria] + linoleoyl-CoA [mitochondria]
   Genes: CPT2

422. (reversible) (No2)
   0.0057438 prot_P23786 [extracellular] + pmet_HMR_2650_REV [mitochondria] => (10Z)-heptadecenoyl-CoA [mitochondria] + L-carnitine [mitochondria]
   Genes: CPT2

423. (No2)
   0.0057438 prot_P23786 [extracellular] + pmet_HMR_2646 [mitochondria] => heptadecanoyl-CoA [mitochondria] + L-carnitine [mitochondria]
   Genes: CPT2

424. (reversible) (No2)
   0.0057438 prot_P23786 [extracellular] + pmet_HMR_2635_REV [mitochondria] => 7-hexadecenoyl-CoA [mitochondria] + L-carnitine [mitochondria]
   Genes: CPT2

425. (No2)
   0.0057438 prot_P23786 [extracellular] + pmet_HMR_2604 [mitochondria] => lauroyl-CoA [mitochondria] + L-carnitine [mitochondria]
   Genes: CPT2

Subsystem: Carnitine shuttle (mitochondrial)